One subsystem of KBase model GCF_000015645.1, a genome-scale metabolic model of Prochlorococcus marinus str. AS9601: 5 reactions and 3 genes.
The model file names no subsystems; reactions are grouped by the subsystem or pathway that their identifiers have in BiGG, VMH, KEGG or MetaCyc, so a group may be only a fragment of its pathway.

1. ATP:alpha-D-glucose-1-phosphate adenylyltransferase, EC 2.7.7.27
   ATP + Glucose-1-phosphate <=> PPi + ADPglucose  (cytosol)
   Genes: A9601_RS13090
   KEGG R00948

2. Amylomaltase (maltotriose), EC 2.4.1.25, 2.4.1.8, 3.2.1.20
   Maltose + Amylotriose <=> D-Glucose + Maltotetraose  (cytosol)
   Genes: A9601_RS14755

3. Amylomaltase (maltotetraose), EC 2.4.1.25, 2.4.1.8, 3.2.1.20
   Maltose + Maltotetraose <=> D-Glucose + Maltopentaose  (cytosol)
   Genes: A9601_RS14755

4. Amylomaltase (maltopentaose), EC 2.4.1.25, 2.4.1.8, 3.2.1.20
   Maltose + Maltopentaose <=> D-Glucose + Maltohexaose  (cytosol)
   Genes: A9601_RS14755

5. CTP:alpha-D-glucose-1-phosphate cytidylyltransferase, EC 2.7.7.33
   CTP + Glucose-1-phosphate <=> PPi + CDP-glucose  (cytosol)
   Genes: A9601_RS15755
   KEGG R00956

Genes: A9601_RS14755, A9601_RS13090, A9601_RS15755

Subsystem: Starch and sucrose metabolism